Pathway: Ascorbate and aldarate metabolism - Streptococcus agalactiae CJB111
KEGG pathway sagj00053
Organism: Streptococcus agalactiae CJB111 (Prokaryotes > Bacteria > Bacilli > Streptococcus)
The steps and any description are KEGG's general ones. This genome's genes are matched to them by orthology.
Class: Metabolism > Carbohydrate metabolism

[Ascorbate degradation, ascorbate => D-xylulose-5P (module M00550, complete in this genome)]
(1) Ascorbate => L-Ascorbate 6-phosphate. Protein N(pi)-phospho-L-histidine + Ascorbate <=> Protein histidine + L-Ascorbate 6-phosphate (R07671, EC 2.7.1.194). Catalysed by ascorbate PTS system EIIA or EIIAB component: ID870_00610; ascorbate PTS system EIIB component: ID870_00605, ID870_08440; ascorbate PTS system EIIC component: ID870_00600, ID870_08435.
(2) L-Ascorbate 6-phosphate => 3-Dehydro-L-gulonate 6-phosphate. L-Ascorbate 6-phosphate + H2O <=> 3-Dehydro-L-gulonate 6-phosphate (R07677, EC 3.1.1.-). Catalysed by L-ascorbate 6-phosphate lactonase: ulaG (ID870_00675).
(3) 3-Dehydro-L-gulonate 6-phosphate => L-Xylulose 5-phosphate. 3-Dehydro-L-gulonate 6-phosphate + H+ <=> L-Xylulose 5-phosphate + CO2 (R07125, EC 4.1.1.85). Catalysed by 3-dehydro-L-gulonate-6-phosphate decarboxylase: ID870_00615.
(4) L-Xylulose 5-phosphate => L-Ribulose 5-phosphate. L-Ribulose 5-phosphate <=> L-Xylulose 5-phosphate (R03244, EC 5.1.3.22). Catalysed by L-ribulose-5-phosphate 3-epimerase: ID870_00620.
(5) L-Ribulose 5-phosphate <=> D-Xylulose 5-phosphate (R05850, EC 5.1.3.4). Catalysed by L-ribulose-5-phosphate 4-epimerase: ID870_00625.

[Further reactions]
beta-D-Glucuronoside => D-Glucuronate. H2O + beta-D-Glucuronoside <=> D-Glucuronate + Alcohol (R01478, EC 3.2.1.31). Catalysed by beta-glucuronidase: uidA (ID870_05780).
3-Dehydro-L-gulonate => 3-Dehydro-L-gulonate 6-phosphate. 3-Dehydro-L-gulonate + ATP <=> 3-Dehydro-L-gulonate 6-phosphate + ADP (R07127, EC 2.7.1.53). Catalysed by L-xylulokinase: ID870_00660.

[Modules complete in this genome]
Ascorbate degradation, ascorbate => D-xylulose-5P (M00550)
